NT5014 (franciscozorrilla/melanie_screen_GEMs): Nucleotides and nucleic acids
Organism: an organism or community that the file does not name
8 reactions and 3 genes.
The model file names no subsystems; reactions are grouped by the subsystem or pathway that their identifiers have in BiGG, VMH, KEGG or MetaCyc, so a group may be only a fragment of its pathway.

- H2O + 3'-AMP → Adenosine + Phosphate in the cytosol. 3  nucleotidase  3  AMP (EC 3.1.3.6), encoded by NZ_DS499579_1_497.
- H2O + 3'-UMP → Phosphate + Uridine in the cytosol. 3  nucleotidase  3  UMP (EC 3.1.3.6), encoded by NZ_DS499579_1_497.
- H2O + 3'-cmp → Cytidine + Phosphate in the cytosol. 3  nucleotidase  3  cMP (EC 3.1.3.6), encoded by NZ_DS499579_1_497.
- H2O + 3'-GMP → Guanosine + Phosphate in the cytosol. 3  nucleotidase  guanosine 3  phosphate (EC 3.1.3.6), encoded by NZ_DS499579_1_497.
- ATP + Deoxycytidine → ADP + DCMP + H+ in the cytosol. Deoxycytidine kinase (EC 2.7.1.145, 2.7.1.213, 2.7.1.74), encoded by NZ_DS499579_1_48.
- ATP + Deoxyinosine → ADP + DIMP in the cytosol. Deoxyinosine kinase, encoded by NZ_DS499579_1_48.
- ATP + 2-(Formamido)-N1-(5-phospho-D-ribosyl)acetamidine → ADP + 5-amino-1-(5-phospho-D-ribosyl)imidazole + H+ + Phosphate in the cytosol. Phosphoribosylaminoimidazole synthetase (EC 6.3.3.1), encoded by NZ_DS499580_1_281.
- 2 H2O + O2 + Urate → Allantoin + CO2 + Hydrogen peroxide in the cytosol. Uricase (EC 1.7.3.3), no gene assigned.

Genes: NZ_DS499579_1_497, NZ_DS499579_1_48, NZ_DS499580_1_281